One subsystem of 290847.5 (emmamglass/PATHGENN), a genome-scale metabolic model of Helicobacter pylori 51: 8 reactions and 6 genes.
The model file names no subsystems; reactions are grouped by the subsystem or pathway that their identifiers have in BiGG, VMH, KEGG or MetaCyc, so a group may be only a fragment of its pathway.
Identifiers like hpd:KHP_0526 are KEGG genes, often of other species, which seem to stand in for this genome's matching genes.

reaction | equation | compartment | EC | gene rule | PMID
GTP 7,8-8,9-dihydrolase (diphosphate-forming) | 3 H2O + GTP → 2,5-Diamino-6-(5'-phosphoribosylamino)-4-pyrimidineone + PPi + Formate + 3 H+ | cytosol | 3.5.4.25 | hpd:KHP_0526 or hpo:HMPREF4655_20796 | -
2,5-Diamino-6-hydroxy-4-(5-phosphoribosylamino)-pyrimidine 2-aminohydrolase | H2O + H+ + 2,5-Diamino-6-(5'-phosphoribosylamino)-4-pyrimidineone → 5-Amino-6--5-phosphoribosylaminouracil + NH3 | cytosol | 3.5.4.26 | hpd:KHP_1357 | -
5-Amino-6-(5-Phosphoribitylamino)Uracil:Nadp+ 1'-Oxidoreductase | 5-Amino-6--5-phosphoribitylaminouracil + NADP ⇌ NADPH + H+ + 5-Amino-6--5-phosphoribosylaminouracil | cytosol | 1.1.1.193 | hpd:KHP_1357 | -
3,4-Dihydroxy-2-butanone 4-phosphate synthase | D-Ribulose5-phosphate → Formate + H+ + 3-4-dihydroxy-2-butanone4-phosphate | cytosol | 4.1.99.12 | hpo:HMPREF4655_20796 | -
5-amino-6-(D-ribitylamino)uracil butanedionetransferase | 4--1-D-Ribitylamino-5-aminouracil + 3-4-dihydroxy-2-butanone4-phosphate → 6-7-Dimethyl-8--1-D-ribityllumazine + 2 H2O + Phosphate + H+ | cytosol | 2.5.1.78 | hpd:KHP_0002 | -
6,7-Dimethyl-8-(1-D-ribityl)lumazine:6,7-dimethyl-8-(1-D-ribityl) | H+ + 2 6-7-Dimethyl-8--1-D-ribityllumazine → Riboflavin + 4--1-D-Ribitylamino-5-aminouracil | cytosol | 2.5.1.9 | hpd:KHP_1443 | -
ATP:riboflavin 5'-phosphotransferase | Riboflavin + ATP ⇌ ADP + FMN | cytosol | 2.7.1.26 | heq:HPF32_0946 | -
ATP:FMN adenylyltransferase | ATP + FMN → PPi + FAD | cytosol | 2.7.7.2 | heq:HPF32_0946 | -

Subsystem: Riboflavin metabolism